Glyoxylate Metabolism in Corynebacterium phoceense MC1
Subsystem of EMBL GEMs Corynebacterium phoceense MC1, a genome-scale metabolic model of Corynebacterium phoceense MC1. It holds 4 reactions and 3 genes.
The model file names no subsystems; reactions are grouped by the subsystem or pathway that their identifiers have in BiGG, VMH, KEGG or MetaCyc, so a group may be only a fragment of its pathway.

reaction | equation | compartment | EC | gene rule | PMID
Glycerate kinase | ATP + (R)-Glycerate => 3-Phospho-D-glycerate + ADP + H+ | cytosol | 2.7.1.31 | BN9444_RS10670 [WP_066487056_1] | -
Glycolate dehydrogenase (NAD) | Glyoxylate + H+ + NADH => Glycolate + NAD+ | cytosol | 1.1.1.79 | BN9444_RS02310 [WP_068801370_1] or BN9444_RS12095 [WP_068802002_1] | -
Glycolate dehydrogenase (NADP) | Glyoxylate + H+ + NADPH => Glycolate + NADP+ | cytosol | 1.1.1.79 | BN9444_RS12095 [WP_068802002_1] | -
OXACOAL | ATP + CoA + Oxalate => AMP + Oxalyl-CoA + Diphosphate | cytosol | 6.2.1.8 | - | -